# De Novo Triacylglycerol Biosynthesis TG(22:1(13Z)/20:4(5Z,8Z,11Z,14Z)/22:5(4Z,7Z,10Z,13Z,16Z)) (SMP0023644, PW024519)

Organism: Homo sapiens
Category: Metabolic

## Summary
A triglyceride (TG, triacylglycerol, TAG, or triacylglyceride) is an ester derived from glycerol and three fatty acids. Triglycerides are the main constituents of body fat in humans and other animals, as well as vegetable fat. They are also present in the blood to enable the bidirectional transference of adipose fat and blood glucose from the liver, and are a major component of human skin oils. (Wikipedia) De novo biosynthesis of triglycerides is also known as the phosphatidic acid pathway, and it is mainly associated with the liver and adipose tissue. All membrane-localized enzymes are coloured dark green in the image. First, dihydroxyacetone phosphate (or glycerone phosphate) from glycolysis is used by the cytosolic enzyme glycerol-3-phosphate dehydrogenase [NAD(+)] to synthesize sn-glycerol 3-phosphate. Second, the mitochondrial outer membrane enzyme glycerol-3-phosphate acyltransferase esterifies an acyl-group to the sn-1 position of sn-glycerol 3-phosphate to form 1-acyl-sn-glycerol 3-phosphate (lysophosphatidic acid or LPA). The next three steps are localized to the endoplasmic reticulum membrane. The enzyme 1-acyl-sn-glycerol-3-phosphate acyltransferase converts LPA into phosphatidic acid (1,2-diacyl-sn-glycerol 3-phosphate) by esterifying an acyl-group to the sn-2 position of the glycerol backbone. Next, magnesium-dependent phosphatidate phosphatase catalyzes the conversion of phosphatidic acid into diacylglycerol. Last, the enzyme diacylglycerol O-acyltransferase synthesizes triacylglycerol from diacylglycerol and a fatty acyl-CoA.

## Reactions
1. NADH + Dihydroxyacetone phosphate + Hydrogen Ion => NAD + Glycerol 3-phosphate; enzyme: Glycerol-3-phosphate dehydrogenase [NAD(+)], cytoplasmic (GPD1)
2. Glycerol 3-phosphate + Erucoyl-CoA => Coenzyme A + LPA(22:1(13Z)/0:0); enzyme: Glycerol-3-phosphate acyltransferase 1, mitochondrial (GPAM)
3. LPA(22:1(13Z)/0:0) + Arachidonyl-CoA => Coenzyme A + PA(22:1(13Z)/20:4(5Z,8Z,11Z,14Z)); enzyme: 1-acyl-sn-glycerol-3-phosphate acyltransferase alpha (AGPAT1)
4. Water + PA(22:1(13Z)/20:4(5Z,8Z,11Z,14Z)) => DG(22:1(13Z)/20:4(5Z,8Z,11Z,14Z)/0:0) + Phosphate; enzyme: Phosphatidate phosphatase LPIN1 (LPIN1)
5. DG(22:1(13Z)/20:4(5Z,8Z,11Z,14Z)/0:0) + Osbondoyl-CoA => Coenzyme A + TG(22:1(13Z)/20:4(5Z,8Z,11Z,14Z)/22:5(4Z,7Z,10Z,13Z,16Z)); enzyme: Diacylglycerol O-acyltransferase 1 (DGAT1)

## Linked pathways
Glycolysis via Dihydroxyacetone phosphate

## Proteins
Glycerol-3-phosphate acyltransferase 1, mitochondrial (GPAM, Q9HCL2); Glycerol-3-phosphate dehydrogenase [NAD(+)], cytoplasmic (GPD1, P21695); 1-acyl-sn-glycerol-3-phosphate acyltransferase alpha (AGPAT1, Q99943); Diacylglycerol O-acyltransferase 1 (DGAT1, O75907); Phosphatidate phosphatase LPIN1 (LPIN1, Q14693)

## Metabolites
Arachidonyl-CoA; Coenzyme A; DG(22:1(13Z)/20:4(5Z,8Z,11Z,14Z)/0:0); Dihydroxyacetone phosphate; Erucoyl-CoA; Glycerol 3-phosphate; Hydrogen Ion; LPA(22:1(13Z)/0:0); NAD; NADH; Osbondoyl-CoA; PA(22:1(13Z)/20:4(5Z,8Z,11Z,14Z)); Phosphate; TG(22:1(13Z)/20:4(5Z,8Z,11Z,14Z)/22:5(4Z,7Z,10Z,13Z,16Z)); Water

## References
PMID 18238778, PMID 21873652, PMID 16214399, PMID 8944226, PMID 24549054, PMID 7772607, PMID 14702039, PMID 17974005